A KEGG organism pathway
Organism: Chloroflexus aurantiacus Y-400-fl (Prokaryotes > Bacteria > Chloroflexota > Chloroflexus)
Genes are placed on KEGG's reference pathway by orthology. The organism may not use every step.

## Reaction sequence 1
Step 1: ADP => dADP. dADP + Thioredoxin disulfide + H2O <=> Thioredoxin + ADP (R02017, EC 1.17.4.1). Catalysed by ribonucleoside-diphosphate reductase alpha chain: Chy400_1894; ribonucleoside-diphosphate reductase beta chain: Chy400_3592.
Step 2: dADP <=> dATP. ATP + dADP <=> ADP + dATP (R01137, EC 2.7.4.6). Catalysed by nucleoside-diphosphate kinase: Chy400_0752.
Step 3: New starting compound: GDP => dGDP. dGDP + Thioredoxin disulfide + H2O <=> GDP + Thioredoxin (R02019, EC 1.17.4.1). Catalysed by ribonucleoside-diphosphate reductase alpha chain: Chy400_1894; ribonucleoside-diphosphate reductase beta chain: Chy400_3592.
Step 4: dGDP <=> dGTP. ATP + dGDP <=> ADP + dGTP (R01857, EC 2.7.4.6). Catalysed by nucleoside-diphosphate kinase: Chy400_0752.
Step 5: New starting compound: CDP => dCDP. dCDP + Thioredoxin disulfide + H2O <=> Thioredoxin + CDP (R02024, EC 1.17.4.1). Catalysed by ribonucleoside-diphosphate reductase alpha chain: Chy400_1894; ribonucleoside-diphosphate reductase beta chain: Chy400_3592.
Step 6: dCDP <=> dCTP. ATP + dCDP <=> ADP + dCTP (R02326, EC 2.7.4.6). Catalysed by nucleoside-diphosphate kinase: Chy400_0752.
Step 7: New starting compound: UDP <=> dUDP. dUDP + Thioredoxin disulfide + H2O <=> Thioredoxin + UDP (R02018, EC 1.17.4.1). Catalysed by ribonucleoside-diphosphate reductase alpha chain: Chy400_1894; ribonucleoside-diphosphate reductase beta chain: Chy400_3592.
Step 8: dUDP <=> dUTP. ATP + dUDP <=> ADP + dUTP (R02331, EC 2.7.4.6). Catalysed by nucleoside-diphosphate kinase: Chy400_0752.

## Reaction sequence 2
Step 1: IMP => Xanthosine 5'-phosphate. IMP + NAD+ + H2O <=> Xanthosine 5'-phosphate + NADH + H+ (R01130, EC 1.1.1.205). Catalysed by IMP dehydrogenase: Chy400_0666.
Step 2: Xanthosine 5'-phosphate => GMP. ATP + Xanthosine 5'-phosphate + Ammonia <=> AMP + Diphosphate + GMP (R01230, EC 6.3.5.2). Catalysed by GMP synthase (glutamine-hydrolysing): Chy400_1062. Alternatively: ATP + Xanthosine 5'-phosphate + L-Glutamine + H2O <=> AMP + Diphosphate + GMP + L-Glutamate (R01231, EC 6.3.5.2). Catalysed by GMP synthase (glutamine-hydrolysing): Chy400_1062.
Step 3: GMP <=> GDP. ATP + GMP <=> ADP + GDP (R00332, EC 2.7.4.8). Catalysed by guanylate kinase: Chy400_1690.
Step 4: GDP <=> GTP. ATP + GDP <=> ADP + GTP (R00330, EC 2.7.4.6). Catalysed by nucleoside-diphosphate kinase: Chy400_0752.

## Reaction sequence 3
Step 1: UMP <=> UDP. ATP + UMP <=> ADP + UDP (R00158, EC 2.7.4.22). Catalysed by uridylate kinase: Chy400_3848.
Step 2: UDP <=> UTP. ATP + UDP <=> ADP + UTP (R00156, EC 2.7.4.6). Catalysed by nucleoside-diphosphate kinase: Chy400_0752.
Step 3: UTP => CTP. ATP + UTP + Ammonia <=> ADP + Orthophosphate + CTP (R00571, EC 6.3.4.2). Catalysed by CTP synthase: Chy400_1229. Alternatively: ATP + UTP + L-Glutamine + H2O <=> ADP + Orthophosphate + CTP + L-Glutamate (R00573, EC 6.3.4.2). Catalysed by CTP synthase: Chy400_1229.
Step 4: CTP <=> CDP. ATP + CDP <=> ADP + CTP (R00570, EC 2.7.4.6). Catalysed by nucleoside-diphosphate kinase: Chy400_0752.

## Reaction sequence 4
Step 1: IMP => N6-(1,2-Dicarboxyethyl)-AMP. GTP + IMP + L-Aspartate <=> GDP + Orthophosphate + N6-(1,2-Dicarboxyethyl)-AMP (R01135, EC 6.3.4.4). Catalysed by adenylosuccinate synthase: Chy400_2095.
Step 2: N6-(1,2-Dicarboxyethyl)-AMP => AMP. N6-(1,2-Dicarboxyethyl)-AMP <=> Fumarate + AMP (R01083, EC 4.3.2.2). Catalysed by adenylosuccinate lyase: Chy400_1277.
Step 3: AMP <=> ADP. ATP + AMP <=> 2 ADP (R00127, EC 2.7.4.3). Catalysed by adenylate kinase: Chy400_2577, Chy400_3202.
Step 4: ADP <=> ATP. ATP + NDP <=> ADP + Nucleoside triphosphate (R00331, EC 2.7.4.6). Catalysed by nucleoside-diphosphate kinase: Chy400_0752.

## Reaction sequence 5 (genes listed for only part of it)
Step 1: UDP <=> dUDP. Reaction R02018 (Chy400_1894, Chy400_3592), as in step 7 of reaction sequence 1.
Step 2: dUDP <=> dUTP. Reaction R02331 (Chy400_0752), as in step 8 of reaction sequence 1.
Step 3: dUTP => dUMP. Reaction R02100. No gene is listed for this step.
Step 4: dUMP => dTMP. Reaction R02101 or R06613. No gene is listed for this step.
Step 5: dTMP => dTDP. ATP + dTMP <=> ADP + dTDP (R02094, EC 2.7.4.9). Catalysed by dTMP kinase: Chy400_2407.
Step 6: dTDP <=> dTTP. ATP + dTDP <=> ADP + dTTP (R02093, EC 2.7.4.6). Catalysed by nucleoside-diphosphate kinase: Chy400_0752.

## Reaction sequence 6 (genes listed for only part of it)
Step 1: AMP => IMP. Reaction R00181. No gene is listed for this step.
Step 2: IMP => Inosine. IMP + H2O <=> Inosine + Orthophosphate (R01126, EC 3.1.3.5). Catalysed by 5'/3'-nucleotidase: Chy400_2898, Chy400_4110; 5'-nucleotidase / UDP-sugar diphosphatase: Chy400_3519.
Step 3: From the substrate of step 1: AMP => Adenosine. AMP + H2O <=> Adenosine + Orthophosphate (R00183, EC 3.1.3.5). Catalysed by 5'/3'-nucleotidase: Chy400_2898, Chy400_4110; 5'-nucleotidase / UDP-sugar diphosphatase: Chy400_3519.
Step 4: Adenosine => Inosine. Adenosine + H2O <=> Inosine + Ammonia (R01560, EC 3.5.4.4). Catalysed by adenosine deaminase: Chy400_0540, Chy400_3599.
Step 5: Inosine <=> Hypoxanthine. Inosine + Orthophosphate <=> Hypoxanthine + alpha-D-Ribose 1-phosphate (R01863, EC 2.4.2.1). Catalysed by purine-nucleoside phosphorylase: Chy400_3165.
Step 6: Hypoxanthine => Xanthine. Reaction R01768 or R01769. No gene is listed for this step.
Step 7: Xanthine => Urate. Reaction R02103 or R02107. No gene is listed for this step.

## Reaction sequence 7 (genes listed for only part of it)
Step 1: GMP => Guanosine. GMP + H2O <=> Guanosine + Orthophosphate (R01227, EC 3.1.3.5). Catalysed by 5'/3'-nucleotidase: Chy400_2898, Chy400_4110; 5'-nucleotidase / UDP-sugar diphosphatase: Chy400_3519.
Step 2: Guanosine <=> Guanine. Guanosine + Orthophosphate <=> Guanine + alpha-D-Ribose 1-phosphate (R02147, EC 2.4.2.1). Catalysed by purine-nucleoside phosphorylase: Chy400_3165.
Step 3: Guanine => Xanthine. Reaction R01676. No gene is listed for this step.
Step 4: Xanthine => Urate. Reaction R02103 or R02107. No gene is listed for this step.

## Further reactions
  Adenine <=> AMP. AMP + Diphosphate <=> Adenine + 5-Phospho-alpha-D-ribose 1-diphosphate (R00190, EC 2.4.2.7). Catalysed by adenine phosphoribosyltransferase: Chy400_0291.
  Hypoxanthine => IMP. IMP + Diphosphate <=> Hypoxanthine + 5-Phospho-alpha-D-ribose 1-diphosphate (R01132, EC 2.4.2.8). Catalysed by hypoxanthine phosphoribosyltransferase: Chy400_2199.
  dGTP => Deoxyguanosine. dGTP + H2O <=> Deoxyguanosine + Triphosphate (R01856, EC 3.1.5.1). Catalysed by dGTPase: Chy400_3153.
  dGMP => Deoxyguanosine. dGMP + H2O <=> Deoxyguanosine + Orthophosphate (R01968, EC 3.1.3.5). Catalysed by 5'/3'-nucleotidase: Chy400_2898, Chy400_4110; 5'-nucleotidase / UDP-sugar diphosphatase: Chy400_3519.
  Deoxyguanosine <=> Guanine. Deoxyguanosine + Orthophosphate <=> Guanine + 2-Deoxy-D-ribose 1-phosphate (R01969, EC 2.4.2.1). Catalysed by purine-nucleoside phosphorylase: Chy400_3165.
  Guanine => GMP. GMP + Diphosphate <=> Guanine + 5-Phospho-alpha-D-ribose 1-diphosphate (R01229, EC 2.4.2.22, 2.4.2.8). Catalysed by hypoxanthine phosphoribosyltransferase: Chy400_2199; xanthine phosphoribosyltransferase: Chy400_1541.
  dGMP <=> dGDP. ATP + dGMP <=> ADP + dGDP (R02090, EC 2.7.4.8). Catalysed by guanylate kinase: Chy400_1690.
  Uracil => UMP. UMP + Diphosphate <=> Uracil + 5-Phospho-alpha-D-ribose 1-diphosphate (R00966, EC 2.4.2.9). Catalysed by uracil phosphoribosyltransferase: Chy400_1663; pyrimidine operon attenuation protein / uracil phosphoribosyltransferase: Chy400_2042.
  UMP => Uridine. UMP + H2O <=> Uridine + Orthophosphate (R00963, EC 3.1.3.5). Catalysed by 5'/3'-nucleotidase: Chy400_2898, Chy400_4110; 5'-nucleotidase / UDP-sugar diphosphatase: Chy400_3519.
  Uridine => UMP. ATP + Uridine <=> ADP + UMP (R00964, EC 2.7.1.48). Catalysed by uridine kinase: Chy400_1844.
  Uridine => UMP. GTP + Uridine <=> GDP + UMP (R00968, EC 2.7.1.48). Catalysed by uridine kinase: Chy400_1844.
  Uridine <=> Uracil. Uridine + Orthophosphate <=> Uracil + alpha-D-Ribose 1-phosphate (R01876, EC 2.4.2.2). Catalysed by pyrimidine-nucleoside phosphorylase: Chy400_0507.
  CMP => Cytidine. CMP + H2O <=> Cytidine + Orthophosphate (R00511, EC 3.1.3.5). Catalysed by 5'/3'-nucleotidase: Chy400_2898, Chy400_4110; 5'-nucleotidase / UDP-sugar diphosphatase: Chy400_3519.
  Cytidine => CMP. ATP + Cytidine <=> ADP + CMP (R00513, EC 2.7.1.48). Catalysed by uridine kinase: Chy400_1844.
  CMP <=> CDP. ATP + CMP <=> ADP + CDP (R00512, EC 2.7.4.25). Catalysed by CMP/dCMP kinase: Chy400_1061.
  Cytidine => CMP. GTP + Cytidine <=> GDP + CMP (R00517, EC 2.7.1.48). Catalysed by uridine kinase: Chy400_1844.
  Cytidine => Uridine. Cytidine + H2O <=> Uridine + Ammonia (R01878, EC 3.5.4.5). Catalysed by cytidine deaminase: Chy400_2365.
  Cytidine <=> Cytosine. Cytidine + Orthophosphate <=> Cytosine + alpha-D-Ribose 1-phosphate (R02296, EC 2.4.2.2). Catalysed by pyrimidine-nucleoside phosphorylase: Chy400_0507.
  dUMP => dUDP. ATP + dUMP <=> ADP + dUDP (R02098, EC 2.7.4.9). Catalysed by dTMP kinase: Chy400_2407.
  dUMP => Deoxyuridine. dUMP + H2O <=> Deoxyuridine + Orthophosphate (R02102, EC 3.1.3.5). Catalysed by 5'/3'-nucleotidase: Chy400_2898, Chy400_4110; 5'-nucleotidase / UDP-sugar diphosphatase: Chy400_3519.
  Deoxyuridine => dUMP. ATP + Deoxyuridine <=> ADP + dUMP (R02099, EC 2.7.1.21). Catalysed by thymidine kinase: Chy400_2487.
  dCMP => Deoxycytidine. dCMP + H2O <=> Deoxycytidine + Orthophosphate (R01664, EC 3.1.3.5). Catalysed by 5'/3'-nucleotidase: Chy400_2898, Chy400_4110; 5'-nucleotidase / UDP-sugar diphosphatase: Chy400_3519.
  dCMP <=> dCDP. ATP + dCMP <=> ADP + dCDP (R01665, EC 2.7.4.25). Catalysed by CMP/dCMP kinase: Chy400_1061.
  Deoxycytidine => Deoxyuridine. Deoxycytidine + H2O <=> Deoxyuridine + Ammonia (R02485, EC 3.5.4.5). Catalysed by cytidine deaminase: Chy400_2365.
  dCTP => dUTP. dCTP + H2O <=> dUTP + Ammonia (R02325, EC 3.5.4.13). Catalysed by dCTP deaminase: Chy400_1081.
  dTMP => Thymidine. dTMP + H2O <=> Thymidine + Orthophosphate (R01569, EC 3.1.3.5). Catalysed by 5'/3'-nucleotidase: Chy400_2898, Chy400_4110; 5'-nucleotidase / UDP-sugar diphosphatase: Chy400_3519.
  Thymidine => dTMP. ATP + Thymidine <=> ADP + dTMP (R01567, EC 2.7.1.21). Catalysed by thymidine kinase: Chy400_2487.
  Thymidine <=> Thymine. Thymidine + Orthophosphate <=> Thymine + 2-Deoxy-D-ribose 1-phosphate (R01570, EC 2.4.2.2). Catalysed by pyrimidine-nucleoside phosphorylase: Chy400_0507.
  Adenosine <=> AMP. ATP + Adenosine <=> ADP + AMP (R00185, EC 2.7.1.20). Catalysed by adenosine kinase: Chy400_3269.
  Adenosine <=> Adenine. Adenosine + Orthophosphate <=> Adenine + alpha-D-Ribose 1-phosphate (R01561, EC 2.4.2.1). Catalysed by purine-nucleoside phosphorylase: Chy400_3165.
  Xanthine => Xanthosine 5'-phosphate. Xanthosine 5'-phosphate + Diphosphate <=> Xanthine + 5-Phospho-alpha-D-ribose 1-diphosphate (R02142, EC 2.4.2.22, 2.4.2.8). Catalysed by hypoxanthine phosphoribosyltransferase: Chy400_2199; xanthine phosphoribosyltransferase: Chy400_1541.
  Xanthosine 5'-phosphate => Xanthosine. Xanthosine 5'-phosphate + H2O <=> Xanthosine + Orthophosphate (R02719, EC 3.1.3.5). Catalysed by 5'/3'-nucleotidase: Chy400_2898, Chy400_4110; 5'-nucleotidase / UDP-sugar diphosphatase: Chy400_3519.
  Xanthosine <=> Xanthine. Xanthosine + Orthophosphate <=> Xanthine + alpha-D-Ribose 1-phosphate (R02297, EC 2.4.2.1). Catalysed by purine-nucleoside phosphorylase: Chy400_3165.
  XTP => Xanthosine 5'-phosphate. XTP + H2O <=> Xanthosine 5'-phosphate + Diphosphate (R02720, EC 3.6.1.66). Catalysed by XTP/dITP diphosphohydrolase: Chy400_0526.
  dIDP <=> dITP. ATP + dIDP <=> ADP + dITP (R03530, EC 2.7.4.6). Catalysed by nucleoside-diphosphate kinase: Chy400_0752.
  dITP => 2'-Deoxyinosine 5'-phosphate. dITP + H2O <=> 2'-Deoxyinosine 5'-phosphate + Diphosphate (R03531, EC 3.6.1.66). Catalysed by XTP/dITP diphosphohydrolase: Chy400_0526.
  2'-Deoxyinosine 5'-phosphate => Deoxyinosine. 2'-Deoxyinosine 5'-phosphate + H2O <=> Deoxyinosine + Orthophosphate (R12958, EC 3.1.3.5). Catalysed by 5'/3'-nucleotidase: Chy400_2898, Chy400_4110; 5'-nucleotidase / UDP-sugar diphosphatase: Chy400_3519.
  Deoxyinosine <=> Hypoxanthine. Deoxyinosine + Orthophosphate <=> Hypoxanthine + 2-Deoxy-D-ribose 1-phosphate (R02748, EC 2.4.2.1). Catalysed by purine-nucleoside phosphorylase: Chy400_3165.
  IDP <=> ITP. ATP + IDP <=> ADP + ITP (R00722, EC 2.7.4.6). Catalysed by nucleoside-diphosphate kinase: Chy400_0752.
  dAMP <=> dADP. ATP + dAMP <=> ADP + dADP (R01547, EC 2.7.4.3). Catalysed by adenylate kinase: Chy400_2577, Chy400_3202.
  dAMP => Deoxyadenosine. dAMP + H2O <=> Deoxyadenosine + Orthophosphate (R02088, EC 3.1.3.5). Catalysed by 5'/3'-nucleotidase: Chy400_2898, Chy400_4110; 5'-nucleotidase / UDP-sugar diphosphatase: Chy400_3519.
  Deoxyadenosine => Deoxyinosine. Deoxyadenosine + H2O <=> Deoxyinosine + Ammonia (R02556, EC 3.5.4.4). Catalysed by adenosine deaminase: Chy400_0540, Chy400_3599.
  Deoxyadenosine <=> Adenine. Deoxyadenosine + Orthophosphate <=> Adenine + 2-Deoxy-D-ribose 1-phosphate (R02557, EC 2.4.2.1). Catalysed by purine-nucleoside phosphorylase: Chy400_3165.

The pathway described above: Nucleotide metabolism - Chloroflexus aurantiacus Y-400-fl
KEGG pathway chl01232
Class: Pathway map

## Modules complete in this genome
  Adenine ribonucleotide biosynthesis, IMP => ADP,ATP (M00049)
  Guanine ribonucleotide biosynthesis, IMP => GDP,GTP (M00050)
  Pyrimidine ribonucleotide biosynthesis, UMP => UDP/UTP,CDP/CTP (M00052)
  Deoxyribonucleotide biosynthesis, ADP/GDP/CDP/UDP => dATP/dGTP/dCTP/dUTP (M00053)
